# Cardiolipin Biosynthesis CL(13:0/i-19:0/24:0/25:0) (SMP0625877)

Organism: Rattus norvegicus
Category: Metabolite Pathway / Metabolic
Propagated by homology from SMP0198584

## Description
Cardiolipin (CL) is an important component of the inner mitochondrial membrane where it constitutes about 20% of the total lipid composition. It is essential for the optimal function of numerous enzymes that are involved in mitochondrial energy metabolism (Wikipedia). Cardiolipin biosynthesis occurs mainly in the mitochondria, but there also exists an alternative synthesis route for CDP-diacylglycerol that takes place in the endoplasmic reticulum. This second route may supplement this pathway. All membrane-localized enzymes are coloured dark green in the image. First, dihydroxyacetone phosphate (or glycerone phosphate) from glycolysis is used by the cytosolic enzyme glycerol-3-phosphate dehydrogenase [NAD(+)] to synthesize sn-glycerol 3-phosphate. Second, the mitochondrial outer membrane enzyme glycerol-3-phosphate acyltransferase esterifies an acyl-group to the sn-1 position of sn-glycerol 3-phosphate to form 1-acyl-sn-glycerol 3-phosphate (lysophosphatidic acid or LPA). Third, the enzyme 1-acyl-sn-glycerol-3-phosphate acyltransferase converts LPA into phosphatidic acid (PA or 1,2-diacyl-sn-glycerol 3-phosphate) by esterifying an acyl-group to the sn-2 position of the glycerol backbone. PA is then transferred to the inner mitochondrial membrane to continue cardiolipin synthesis. Fourth, magnesium-dependent phosphatidate cytidylyltransferase catalyzes the conversion of PA into CDP-diacylglycerol. Fifth, CDP-diacylglycerol--glycerol-3-phosphate 3-phosphatidyltransferase synthesizes phosphatidylglycerophosphate (PGP). Sixth, phosphatidylglycerophosphatase and protein-tyrosine phosphatase dephosphorylates PGP to form phosphatidylglycerol (PG). Last, cardiolipin synthase catalyzes the synthesis of cardiolipin by transferring a phosphatidyl group from a second CDP-diacylglycerol to PG. It requires a divalent metal cation cofactor.

## References
PMID 15057822, PMID 22673903, PMID 15489334, PMID 15632090